Pyruvate metabolism in Ligilactobacillus salivarius
Subsystem of Ligilactobacillus_salivarius_MAG_02_testmultiplegenomes (TheMEMOLab/SalmonMicrobialGenomeAtlas_SMGA), a genome-scale metabolic model of Ligilactobacillus salivarius. It holds 17 reactions and 30 genes.

reaction | equation | compartment | EC | gene rule | PMID
ACALD: acetaldehyde dehydrogenase (acetylating) | Acetaldehyde + CoA + NAD+ <-> Acetyl-CoA + H+ + NADH | cytosol | 1.2.1.10 | (Ligilactobacillus_salivarius_MAG_02__testmultiplegenomes.RAST.CDS.486 or Ligilactobacillus_salivarius_MAG_02__testmultiplegenomes.RAST.CDS.1485) or Ligilactobacillus_salivarius_MAG_02__testmultiplegenomes.RAST.CDS.1485 | -
ACCOACL: Acetyl-CoA:carbon-dioxide ligase (ADP-forming) | Acetyl-CoA + Carboxybiotin-carboxyl-carrier protein -> Holocarboxylase (biotin covalent bound to Lys residue of apoC) + Malonyl-CoA | cytosol | - | Ligilactobacillus_salivarius_MAG_02__testmultiplegenomes.RAST.CDS.960 and Ligilactobacillus_salivarius_MAG_02__testmultiplegenomes.RAST.CDS.959 | -
PTAr: phosphotransacetylase | Acetyl-CoA + phosphate <-> Acetyl phosphate + CoA | cytosol | 2.3.1.8 | Ligilactobacillus_salivarius_MAG_02__testmultiplegenomes.RAST.CDS.1033 | -
ACKr: acetate kinase | Acetate + ATP <-> Acetyl phosphate + ADP | cytosol | 2.7.2.1, 2.7.2.15 | Ligilactobacillus_salivarius_MAG_02__testmultiplegenomes.RAST.CDS.756 or Ligilactobacillus_salivarius_MAG_02__testmultiplegenomes.RAST.CDS.178 or Ligilactobacillus_salivarius_MAG_02__testmultiplegenomes.RAST.CDS.345 | -
ACYP_2: acylphosphatase (2) | Acetyl phosphate + H2O -> Acetate + H+ + phosphate | cytosol | 3.6.1.7 | Ligilactobacillus_salivarius_MAG_02__testmultiplegenomes.RAST.CDS.895 | -
ALCD19: alcohol dehydrogenase (glycerol) | D-Glyceraldehyde + H+ + NADH <-> Glycerol + NAD+ | cytosol | 1.1.1.21, 1.1.1.72 | Ligilactobacillus_salivarius_MAG_02__testmultiplegenomes.RAST.CDS.1485 or Ligilactobacillus_salivarius_MAG_02__testmultiplegenomes.RAST.CDS.486 | -
ALCDPPAL: alcohol dehydrogenase Propanal | H+ + NADH + Propanal <-> NAD+ + 1-Propanol | cytosol | - | Ligilactobacillus_salivarius_MAG_02__testmultiplegenomes.RAST.CDS.486 or Ligilactobacillus_salivarius_MAG_02__testmultiplegenomes.RAST.CDS.1485 | -
DHAPT: Dihydroxyacetone phosphotransferase | glycerone + Phosphoenolpyruvate -> Dihydroxyacetone phosphate + Pyruvate | cytosol | 2.7.1.121 | Ligilactobacillus_salivarius_MAG_02__testmultiplegenomes.RAST.CDS.1476 or Ligilactobacillus_salivarius_MAG_02__testmultiplegenomes.RAST.CDS.425 or Ligilactobacillus_salivarius_MAG_02__testmultiplegenomes.RAST.CDS.425 or Ligilactobacillus_salivarius_MAG_02__testmultiplegenomes.RAST.CDS.424 or Ligilactobacillus_salivarius_MAG_02__testmultiplegenomes.RAST.CDS.423 | -
ACHBS: 2-aceto-2-hydroxybutanoate synthase | 2-Oxobutanoate + H+ + Pyruvate -> (S)-2-Aceto-2-hydroxybutanoate + CO2 | cytosol | 2.2.1.6 | Ligilactobacillus_salivarius_MAG_02__testmultiplegenomes.RAST.CDS.1448 | -
LDH_D: D-Lactate Dehydrogenase | D-lactate + NAD+ <-> H+ + NADH + Pyruvate | cytosol | 1.1.1.28 | Ligilactobacillus_salivarius_MAG_02__testmultiplegenomes.RAST.CDS.551 or Ligilactobacillus_salivarius_MAG_02__testmultiplegenomes.RAST.CDS.268 or Ligilactobacillus_salivarius_MAG_02__testmultiplegenomes.RAST.CDS.1253 | -
PDH: pyruvate dehydrogenase | CoA + NAD+ + Pyruvate -> Acetyl-CoA + CO2 + NADH | cytosol | 1.2.1, 1.2.1.51, 1.2.4.1 | Ligilactobacillus_salivarius_MAG_02__testmultiplegenomes.RAST.CDS.811 or Ligilactobacillus_salivarius_MAG_02__testmultiplegenomes.RAST.CDS.810 or Ligilactobacillus_salivarius_MAG_02__testmultiplegenomes.RAST.CDS.808 or Ligilactobacillus_salivarius_MAG_02__testmultiplegenomes.RAST.CDS.809 | -
PFL: pyruvate formate lyase | CoA + Pyruvate -> Acetyl-CoA + Formate | cytosol | 2.3.1.54 | Ligilactobacillus_salivarius_MAG_02__testmultiplegenomes.RAST.CDS.341 | -
PYROX: pyruvate oxidase | H+ + O2 + phosphate + Pyruvate -> Acetyl phosphate + CO2 + Hydrogen peroxide | cytosol | - | Ligilactobacillus_salivarius_MAG_02__testmultiplegenomes.RAST.CDS.296 or Ligilactobacillus_salivarius_MAG_02__testmultiplegenomes.RAST.CDS.2102 or Ligilactobacillus_salivarius_MAG_02__testmultiplegenomes.RAST.CDS.1651 or Ligilactobacillus_salivarius_MAG_02__testmultiplegenomes.RAST.CDS.710 | -
LDH_D2: D-lactate dehydrogenase | D-lactate + Ubiquinone-8 -> Pyruvate + Ubiquinol-8 | cytosol | - | Ligilactobacillus_salivarius_MAG_02__testmultiplegenomes.RAST.CDS.1253 or Ligilactobacillus_salivarius_MAG_02__testmultiplegenomes.RAST.CDS.551 or Ligilactobacillus_salivarius_MAG_02__testmultiplegenomes.RAST.CDS.268 | -
L_LACD: L-Lactate dehydrogenase, irreversible | 2 Ferricytochrome c + L-lactate -> 2 Ferrocytochrome C + 2 H+ + Pyruvate | cytosol | - | Ligilactobacillus_salivarius_MAG_02__testmultiplegenomes.RAST.CDS.1675 | -
L_LACD2: L-Lactate dehydrogenase (ubiquinone) | L-lactate + Ubiquinone-8 -> Pyruvate + Ubiquinol-8 | cytosol | 1.1.2.3 | (Ligilactobacillus_salivarius_MAG_02__testmultiplegenomes.RAST.CDS.630 or Ligilactobacillus_salivarius_MAG_02__testmultiplegenomes.RAST.CDS.382 or Ligilactobacillus_salivarius_MAG_02__testmultiplegenomes.RAST.CDS.720) or Ligilactobacillus_salivarius_MAG_02__testmultiplegenomes.RAST.CDS.1675 | -
L_LACD3: L-Lactate dehydrogenase (menaquinone) | L-lactate + Menaquinone 8 -> Menaquinol 8 + Pyruvate | cytosol | 1.1.2.3 | (Ligilactobacillus_salivarius_MAG_02__testmultiplegenomes.RAST.CDS.382 or Ligilactobacillus_salivarius_MAG_02__testmultiplegenomes.RAST.CDS.720 or Ligilactobacillus_salivarius_MAG_02__testmultiplegenomes.RAST.CDS.630) or Ligilactobacillus_salivarius_MAG_02__testmultiplegenomes.RAST.CDS.1675 | -

Genes: Ligilactobacillus_salivarius_MAG_02__testmultiplegenomes.RAST.CDS.486, Ligilactobacillus_salivarius_MAG_02__testmultiplegenomes.RAST.CDS.1485, Ligilactobacillus_salivarius_MAG_02__testmultiplegenomes.RAST.CDS.960, Ligilactobacillus_salivarius_MAG_02__testmultiplegenomes.RAST.CDS.959, Ligilactobacillus_salivarius_MAG_02__testmultiplegenomes.RAST.CDS.1448, Ligilactobacillus_salivarius_MAG_02__testmultiplegenomes.RAST.CDS.756, Ligilactobacillus_salivarius_MAG_02__testmultiplegenomes.RAST.CDS.178, Ligilactobacillus_salivarius_MAG_02__testmultiplegenomes.RAST.CDS.345, Ligilactobacillus_salivarius_MAG_02__testmultiplegenomes.RAST.CDS.895, Ligilactobacillus_salivarius_MAG_02__testmultiplegenomes.RAST.CDS.1476, Ligilactobacillus_salivarius_MAG_02__testmultiplegenomes.RAST.CDS.425, Ligilactobacillus_salivarius_MAG_02__testmultiplegenomes.RAST.CDS.424, Ligilactobacillus_salivarius_MAG_02__testmultiplegenomes.RAST.CDS.423, Ligilactobacillus_salivarius_MAG_02__testmultiplegenomes.RAST.CDS.551, Ligilactobacillus_salivarius_MAG_02__testmultiplegenomes.RAST.CDS.268, Ligilactobacillus_salivarius_MAG_02__testmultiplegenomes.RAST.CDS.1253, Ligilactobacillus_salivarius_MAG_02__testmultiplegenomes.RAST.CDS.1675, Ligilactobacillus_salivarius_MAG_02__testmultiplegenomes.RAST.CDS.630, Ligilactobacillus_salivarius_MAG_02__testmultiplegenomes.RAST.CDS.382, Ligilactobacillus_salivarius_MAG_02__testmultiplegenomes.RAST.CDS.720, Ligilactobacillus_salivarius_MAG_02__testmultiplegenomes.RAST.CDS.811, Ligilactobacillus_salivarius_MAG_02__testmultiplegenomes.RAST.CDS.810, Ligilactobacillus_salivarius_MAG_02__testmultiplegenomes.RAST.CDS.808, Ligilactobacillus_salivarius_MAG_02__testmultiplegenomes.RAST.CDS.809, Ligilactobacillus_salivarius_MAG_02__testmultiplegenomes.RAST.CDS.341, Ligilactobacillus_salivarius_MAG_02__testmultiplegenomes.RAST.CDS.1033, Ligilactobacillus_salivarius_MAG_02__testmultiplegenomes.RAST.CDS.296, Ligilactobacillus_salivarius_MAG_02__testmultiplegenomes.RAST.CDS.2102, Ligilactobacillus_salivarius_MAG_02__testmultiplegenomes.RAST.CDS.1651, Ligilactobacillus_salivarius_MAG_02__testmultiplegenomes.RAST.CDS.710